Pathway: Fructose and mannose metabolism - Gordonia sp. NB41Y
KEGG pathway gon00051
Organism: Gordonia sp. NB41Y (Prokaryotes > Bacteria > Actinomycetota > Gordonia)
Genes are placed on KEGG's reference pathway by orthology. The organism may not use every step.
Only part of this genome's gene assignments is listed here.
Class: Metabolism > Carbohydrate metabolism

Reactions:
D-Fructose 1,6-bisphosphate => D-Fructose 6-phosphate. D-Fructose 1,6-bisphosphate + H2O <=> D-Fructose 6-phosphate + Orthophosphate (R00762, EC 3.1.3.11). Catalysed by fructose-1,6-bisphosphatase II: glpX (Q9K23_05125).
D-Fructose 1,6-bisphosphate <=> D-Glyceraldehyde 3-phosphate. D-Fructose 1,6-bisphosphate <=> Glycerone phosphate + D-Glyceraldehyde 3-phosphate (R01068, EC 4.1.2.13). Catalysed by fructose-bisphosphate aldolase, class II: fbaA (Q9K23_17210).
D-Glyceraldehyde 3-phosphate <=> Glycerone phosphate (R01015, EC 5.3.1.1). Catalysed by triosephosphate isomerase (TIM): tpiA (Q9K23_01385).
D-Fructose 1-phosphate <=> Glycerone phosphate + D-Glyceraldehyde (R02568, EC 4.1.2.13). Catalysed by fructose-bisphosphate aldolase, class II: fbaA.
